D-Alanine metabolism in Dielma fastidiosa
Subsystem of 1034346.9 (emmamglass/ProbioticsAndWomensHealth), a genome-scale metabolic model of Dielma fastidiosa. It holds 3 reactions and 6 genes.
The model file names no subsystems; reactions are grouped by the subsystem or pathway that their identifiers have in BiGG, VMH, KEGG or MetaCyc, so a group may be only a fragment of its pathway.
The model names genes by KEGG entries, such as tsg:HLK68_03210. These are probably homologs, not this organism's own genes.

- L-Alanine <=> D-Alanine in the cytosol. ALAR (EC 5.1.1.1), encoded by tsg:HLK68_03210 or rus:RBI_I00051.
- 2 D-Alanine + ATP => Ala-Ala + ADP + Phosphate + H+ in the cytosol. ALAALAr (EC 6.3.2.4), encoded by emt:CPZ25_010890 or pvg:CRN77_12850 or ciu:G4D55_05680.
- 2-Oxoglutarate + D-Alanine <=> D-Glutamate + Pyruvate in the cytosol. D-Alanine Aminotransferase (EC 2.6.1.21), encoded by ciu:G4D55_17215.

Genes: emt:CPZ25_010890, pvg:CRN77_12850, ciu:G4D55_05680, ciu:G4D55_17215, tsg:HLK68_03210, rus:RBI_I00051